BiGGr 562_58213: Oxidative Phosphorylation
Organism: Escherichia coli (genome 562.58213)
49 reactions and 90 genes.
The model file names no subsystems; reactions are grouped by the subsystem or pathway that their identifiers have in BiGG, VMH, KEGG or MetaCyc, so a group may be only a fragment of its pathway.

reaction | equation | compartment | EC | gene rule | PMID
G3PD5: glycerol-3-phosphate dehydrogenase (ubiquinone-8) | sn-glycerol 3-phosphate(2-) + ubiquinone-8 -> glycerone phosphate(2-) + ubiquinol-8 | cytosol | - | (KAMOBLFA_01481 and KAMOBLFA_01482 and KAMOBLFA_01483) or KAMOBLFA_00293 | -
CRNBTCT: gamma-butyrobetainyl-CoA: carnitine CoA transferase | gamma-butyrobetainyl-CoA(3-) + (R)-carnitine <-> (R)-carnitinyl-CoA(3-) + 4-(trimethylammonio)butanoate | cytosol | 2.8.3.21 | KAMOBLFA_03648 | -
CRNCBCT: crotonobetainyl-CoA: carnitine CoA transferase | (R)-carnitine + (E)-4-(trimethylammonio)but-2-enoyl-CoA(3-) <-> (R)-carnitinyl-CoA(3-) + (E)-4-(trimethylammonio)but-2-enoate | cytosol | 2.8.3.21 | KAMOBLFA_03648 | -
CRNCDH: Carnityl-CoA dehydratse | (R)-carnitinyl-CoA(3-) <-> (E)-4-(trimethylammonio)but-2-enoyl-CoA(3-) + H2O | cytosol | 4.2.1.149 | KAMOBLFA_03650 | -
CRNCAR: carnitine-CoA racemase | (R)-carnitinyl-CoA(3-) <-> (S)-carnitinyl-CoA(3-) | cytosol | 5.1.1 | KAMOBLFA_03650 | -
CTBTCAL2: Crotonobetaine-CoA Ligase | ATP(4-) + coenzyme A(4-) + (E)-4-(trimethylammonio)but-2-enoate -> ADP(3-) + (E)-4-(trimethylammonio)but-2-enoyl-CoA(3-) + phosphate | cytosol | - | KAMOBLFA_03649 | -
ATPS4rpp: ATP synthase (four protons for one ATP) (periplasm) | ADP(3-) [cytosol] + 4 hydron [periplasm] + phosphate [cytosol] <-> ATP(4-) [cytosol] + H2O [cytosol] + 3 hydron [cytosol] | several | 3.6.3.14 | (KAMOBLFA_04457 and KAMOBLFA_04465 and KAMOBLFA_04463 and KAMOBLFA_04461 and KAMOBLFA_04462 and KAMOBLFA_04464 and KAMOBLFA_04458 and KAMOBLFA_04460 and KAMOBLFA_04459) or (KAMOBLFA_04465 and KAMOBLFA_04463 and KAMOBLFA_04461 and KAMOBLFA_04462 and KAMOBLFA_04464 and KAMOBLFA_04458 and KAMOBLFA_04460 and KAMOBLFA_04459) | -
PPK2: polyphosphate kinase | ATP(4-) + diphosphate(3-) -> ADP(3-) + triphosphate(4-) | cytosol | - | KAMOBLFA_01261 | -
PPK: polyphosphate kinase | ATP(4-) + phosphate -> ADP(3-) + diphosphate(3-) | cytosol | - | KAMOBLFA_01261 | -
CRNDCAL2: D-Carnitine-CoA Ligase | ATP(4-) + coenzyme A(4-) + (S)-carnitine -> ADP(3-) + (S)-carnitinyl-CoA(3-) + phosphate | cytosol | - | KAMOBLFA_03649 | -
CRNCAL2: Carnitine-CoA Ligase | ATP(4-) + coenzyme A(4-) + (R)-carnitine -> ADP(3-) + (R)-carnitinyl-CoA(3-) + phosphate | cytosol | - | KAMOBLFA_03647 | -
NADH9: NADH dehydrogenase (demethylmenaquinone-8 & 0 protons) | 2-demethylmenaquinone-8 + hydron + NADH(2-) -> 2-demethylmenaquinol-8 + NAD(1-) | cytosol | - | KAMOBLFA_02592 or KAMOBLFA_02752 or KAMOBLFA_03640 or KAMOBLFA_04482 | -
TMAOR2: Trimethylamine N-oxide reductase (demethylmenaquinol 8) | 2-demethylmenaquinol-8 + hydron + trimethylamine N-oxide -> 2-demethylmenaquinone-8 + H2O + trimethylammonium | cytosol | - | KAMOBLFA_02843 and KAMOBLFA_02842 and KAMOBLFA_02844 | -
G3PD7: glycerol-3-phosphate dehydrogenase (demethylmenaquinone-8) | 2-demethylmenaquinone-8 + sn-glycerol 3-phosphate(2-) -> 2-demethylmenaquinol-8 + glycerone phosphate(2-) | cytosol | 1.1.99.5 | KAMOBLFA_01481 and KAMOBLFA_01482 and KAMOBLFA_01483 | -
DMSOR2: Dimethyl sulfoxide reductase (Demethylmenaquinol 8) | 2-demethylmenaquinol-8 + dimethyl sulfoxide -> 2-demethylmenaquinone-8 + dimethyl sulfide + H2O | cytosol | - | KAMOBLFA_02843 and KAMOBLFA_02842 and KAMOBLFA_02844 | -
NADPHQR4: NADPH Quinone Reductase (2-Demethylmenaquinone-8) | 2-demethylmenaquinone-8 + hydron + NADPH(4-) -> 2-demethylmenaquinol-8 + NADP(3-) | cytosol | - | KAMOBLFA_00687 | -
TMAOR2pp: Trimethylamine N-oxide reductase (demethylmenaquinol 8) (periplasm) | 2-demethylmenaquinol-8 [cytosol] + hydron [periplasm] + trimethylamine N-oxide [periplasm] -> 2-demethylmenaquinone-8 [cytosol] + H2O [periplasm] + trimethylammonium [periplasm] | several | - | (KAMOBLFA_02758 and KAMOBLFA_02759) or (KAMOBLFA_01913 and KAMOBLFA_01912) | -
HYD3pp: Hydrogenase (Demethylmenaquinone-8: 2 protons) (periplasm) | 2-demethylmenaquinone-8 [cytosol] + dihydrogen [cytosol] + 2 hydron [cytosol] -> 2-demethylmenaquinol-8 [cytosol] + 2 hydron [periplasm] | several | 1.18.99.1 | (KAMOBLFA_02774 and KAMOBLFA_02773 and KAMOBLFA_02775) or (KAMOBLFA_00722 and KAMOBLFA_00719 and KAMOBLFA_00720 and KAMOBLFA_00721) | -
DMSOR2pp: Dimethyl sulfoxide reductase (Demethylmenaquinol 8) (periplasm) | 2-demethylmenaquinol-8 [cytosol] + dimethyl sulfoxide [periplasm] -> 2-demethylmenaquinone-8 [cytosol] + dimethyl sulfide [periplasm] + H2O [periplasm] | several | - | KAMOBLFA_01913 and KAMOBLFA_01912 | -
NADH18pp: NADH dehydrogenase (demethylmenaquinone-8 & 3 protons) (periplasm) | 2-demethylmenaquinone-8 [cytosol] + 4 hydron [cytosol] + NADH(2-) [cytosol] -> 2-demethylmenaquinol-8 [cytosol] + 3 hydron [periplasm] + NAD(1-) [cytosol] | several | 1.6.5.3 | KAMOBLFA_01447 and KAMOBLFA_01449 and KAMOBLFA_01442 and KAMOBLFA_01444 and KAMOBLFA_01448 and KAMOBLFA_01438 and KAMOBLFA_01450 and KAMOBLFA_01439 and KAMOBLFA_01443 and KAMOBLFA_01445 and KAMOBLFA_01440 and KAMOBLFA_01446 and KAMOBLFA_01441 | -
THD2pp: NAD(P) transhydrogenase (periplasm) | 2 hydron [periplasm] + NADH(2-) [cytosol] + NADP(3-) [cytosol] -> 2 hydron [cytosol] + NAD(1-) [cytosol] + NADPH(4-) [cytosol] | several | 1.6.1.1 | KAMOBLFA_02179 and KAMOBLFA_02178 | -
NADH10: NADH dehydrogenase (menaquinone-8 & 0 protons) | hydron + menaquinone-8 + NADH(2-) -> menaquinol-8 + NAD(1-) | cytosol | - | KAMOBLFA_02592 or KAMOBLFA_04482 or KAMOBLFA_03640 or KAMOBLFA_02752 | -
DMSOR1: Dimethyl sulfoxide reductase (Menaquinol 8) | dimethyl sulfoxide + menaquinol-8 -> dimethyl sulfide + H2O + menaquinone-8 | cytosol | - | KAMOBLFA_02843 and KAMOBLFA_02842 and KAMOBLFA_02844 | -
G3PD6: glycerol-3-phosphate dehydrogenase (menaquinone-8) | sn-glycerol 3-phosphate(2-) + menaquinone-8 -> glycerone phosphate(2-) + menaquinol-8 | cytosol | - | KAMOBLFA_01481 and KAMOBLFA_01482 and KAMOBLFA_01483 | -
TMAOR1: Trimethylamine N-oxide reductase (menaquinol 8) | hydron + menaquinol-8 + trimethylamine N-oxide -> H2O + menaquinone-8 + trimethylammonium | cytosol | - | KAMOBLFA_02843 and KAMOBLFA_02842 and KAMOBLFA_02844 | -
HYD2pp: Hydrogenase (menaquinone8: 2 protons) (periplasm) | dihydrogen [cytosol] + 2 hydron [cytosol] + menaquinone-8 [cytosol] -> 2 hydron [periplasm] + menaquinol-8 [cytosol] | several | - | (KAMOBLFA_02774 and KAMOBLFA_02773 and KAMOBLFA_02775) or (KAMOBLFA_00722 and KAMOBLFA_00719 and KAMOBLFA_00720 and KAMOBLFA_00721) | -
TMAOR1pp: Trimethylamine N-oxide reductase (menaquinol 8) (periplasm) | hydron [periplasm] + menaquinol-8 [cytosol] + trimethylamine N-oxide [periplasm] -> H2O [periplasm] + menaquinone-8 [cytosol] + trimethylammonium [periplasm] | several | - | (KAMOBLFA_02758 and KAMOBLFA_02759) or (KAMOBLFA_01913 and KAMOBLFA_01912) | -
L_LACD3: L-Lactate dehydrogenase (menaquinone) | (S)-lactate + menaquinone-8 -> menaquinol-8 + pyruvate | cytosol | 1.1.2.3 | (KAMOBLFA_03383 and KAMOBLFA_03381 and KAMOBLFA_03382) or KAMOBLFA_00101 | -
DMSOR1pp: Dimethyl sulfoxide reductase (Menaquinol 8) (periplasm) | dimethyl sulfoxide [periplasm] + menaquinol-8 [cytosol] -> dimethyl sulfide [periplasm] + H2O [periplasm] + menaquinone-8 [cytosol] | several | - | KAMOBLFA_01913 and KAMOBLFA_01912 | -
NADPHQR3: NADPH Quinone Reductase (Menaquinone-8) | hydron + menaquinone-8 + NADPH(4-) -> menaquinol-8 + NADP(3-) | cytosol | - | KAMOBLFA_00687 | -
CYTBD2pp: cytochrome oxidase bd (menaquinol-8: 2 protons) (periplasm) | 2 hydron [cytosol] + menaquinol-8 [cytosol] + 0.5 dioxygen [cytosol] -> H2O [cytosol] + 2 hydron [periplasm] + menaquinone-8 [cytosol] | several | - | KAMOBLFA_02769 and KAMOBLFA_02768 | -
NADH17pp: NADH dehydrogenase (menaquinone-8 & 3 protons) (periplasm) | 4 hydron [cytosol] + menaquinone-8 [cytosol] + NADH(2-) [cytosol] -> 3 hydron [periplasm] + menaquinol-8 [cytosol] + NAD(1-) [cytosol] | several | 1.6.5.3 | KAMOBLFA_01447 and KAMOBLFA_01449 and KAMOBLFA_01442 and KAMOBLFA_01444 and KAMOBLFA_01448 and KAMOBLFA_01438 and KAMOBLFA_01450 and KAMOBLFA_01439 and KAMOBLFA_01443 and KAMOBLFA_01445 and KAMOBLFA_01440 and KAMOBLFA_01446 and KAMOBLFA_01441 | -
QMO3: quinol monooxygenase (menaquinol 8) | menaquinol-8 + 2 dioxygen -> 2 hydron + menaquinone-8 + 2 superoxide | cytosol | - | KAMOBLFA_00686 | -
NTRIR2x: nitrite Reductase (NADH) | 5 hydron + 3 NADH(2-) + nitrite -> 2 H2O + 3 NAD(1-) + ammonium | cytosol | 1.7.1.15, 1.7.1.4 | KAMOBLFA_00347 and KAMOBLFA_00348 | -
NADTRHD: NAD transhydrogenase | NAD(1-) + NADPH(4-) -> NADH(2-) + NADP(3-) | cytosol | 1.6.1.1, 1.6.1.2, 1.6.1.3 | KAMOBLFA_04210 | -
NADH5: NADH dehydrogenase (ubiquinone-8 ) | hydron + NADH(2-) + ubiquinone-8 -> NAD(1-) + ubiquinol-8 | cytosol | - | KAMOBLFA_02592 or KAMOBLFA_03640 or KAMOBLFA_04482 or KAMOBLFA_02752 | -
NADH16pp: NADH dehydrogenase (ubiquinone-8 & 3 protons) (periplasm) | 4 hydron [cytosol] + NADH(2-) [cytosol] + ubiquinone-8 [cytosol] -> 3 hydron [periplasm] + NAD(1-) [cytosol] + ubiquinol-8 [cytosol] | several | 1.6.5.3 | KAMOBLFA_00887 | -
CYTBDpp: cytochrome oxidase bd (ubiquinol-8: 2 protons) (periplasm) | 2 hydron [cytosol] + 0.5 dioxygen [cytosol] + ubiquinol-8 [cytosol] -> H2O [cytosol] + 2 hydron [periplasm] + ubiquinone-8 [cytosol] | several | - | (KAMOBLFA_02769 and KAMOBLFA_02768) or (KAMOBLFA_03025 and KAMOBLFA_03026 and KAMOBLFA_03024) | -
NADPHQR2: NADPH Quinone Reductase (Ubiquinone-8) | hydron + NADPH(4-) + ubiquinone-8 -> NADP(3-) + ubiquinol-8 | cytosol | - | KAMOBLFA_00687 | -
HYD1pp: hydrogenase (ubiquinone-8: 2 protons) (periplasm) | dihydrogen [cytosol] + 2 hydron [cytosol] + ubiquinone-8 [cytosol] -> 2 hydron [periplasm] + ubiquinol-8 [cytosol] | several | - | (KAMOBLFA_02774 and KAMOBLFA_02773 and KAMOBLFA_02775) or (KAMOBLFA_00722 and KAMOBLFA_00719 and KAMOBLFA_00720 and KAMOBLFA_00721) or (KAMOBLFA_01051 and KAMOBLFA_01050 and KAMOBLFA_01049 and KAMOBLFA_01053 and KAMOBLFA_01052 and KAMOBLFA_01054) | -
CYTBO3_4pp: cytochrome oxidase bo3 (ubiquinol-8: 4 protons) (periplasm) | 4 hydron [cytosol] + 0.5 dioxygen [cytosol] + ubiquinol-8 [cytosol] -> H2O [cytosol] + 4 hydron [periplasm] + ubiquinone-8 [cytosol] | several | - | KAMOBLFA_03275 and KAMOBLFA_03276 and KAMOBLFA_03278 and KAMOBLFA_03277 | -
FDH4pp: formate dehydrogenase (quinone-8) (periplasm) | formate [periplasm] + 2 hydron [cytosol] + ubiquinone-8 [cytosol] -> CO2 [periplasm] + hydron [periplasm] + ubiquinol-8 [cytosol] | several | - | (KAMOBLFA_04283 and KAMOBLFA_04281 and KAMOBLFA_04284) or (KAMOBLFA_02262 and KAMOBLFA_02259 and KAMOBLFA_02260) | -
FDH5pp: Formate Dehydrogenase (menaquinone-8) (periplasm) | formate [periplasm] + 2 hydron [cytosol] + menaquinone-8 [cytosol] -> CO2 [periplasm] + hydron [periplasm] + menaquinol-8 [cytosol] | several | - | (KAMOBLFA_02262 and KAMOBLFA_02259 and KAMOBLFA_02260) or (KAMOBLFA_04283 and KAMOBLFA_04281 and KAMOBLFA_04284) | -
POX: pyruvate oxidase | H2O + pyruvate + ubiquinone-8 -> acetate + CO2 + ubiquinol-8 | cytosol | - | KAMOBLFA_02867 | -
GLCDpp: Glucose dehydrogenase (ubiquinone-8 as acceptor) (periplasm) | D-glucopyranose [periplasm] + H2O [periplasm] + ubiquinone-8 [cytosol] -> D-gluconate [periplasm] + hydron [periplasm] + ubiquinol-8 [cytosol] | several | - | KAMOBLFA_03564 or KAMOBLFA_02922 | -
L_LACD2: L-Lactate dehydrogenase (ubiquinone) | (S)-lactate + ubiquinone-8 -> pyruvate + ubiquinol-8 | cytosol | 1.1.2.3 | (KAMOBLFA_03381 and KAMOBLFA_03383 and KAMOBLFA_03382) or KAMOBLFA_00101 | -
LDH_D2: D-lactate dehydrogenase | (R)-lactate + ubiquinone-8 -> pyruvate + ubiquinol-8 | cytosol | - | KAMOBLFA_01589 | -
QMO2: quinol monooxygenase (Ubiquinol-8) | 2 dioxygen + ubiquinol-8 -> 2 hydron + 2 superoxide + ubiquinone-8 | cytosol | - | KAMOBLFA_00686 | -
SUCDi: succinate dehydrogenase (irreversible) | ubiquinone-8 + succinate(2-) -> fumarate(2-) + ubiquinol-8 | cytosol | - | KAMOBLFA_03036 and KAMOBLFA_03035 and KAMOBLFA_03034 and KAMOBLFA_03033 | -

Genes: KAMOBLFA_01481, KAMOBLFA_01482, KAMOBLFA_01483, KAMOBLFA_00293, KAMOBLFA_02867, KAMOBLFA_02592, KAMOBLFA_02752, KAMOBLFA_03640, KAMOBLFA_04482, KAMOBLFA_02843, KAMOBLFA_02842, KAMOBLFA_02844, KAMOBLFA_03648, KAMOBLFA_03650, KAMOBLFA_04210, KAMOBLFA_00347, KAMOBLFA_00348, KAMOBLFA_02179, KAMOBLFA_02178, KAMOBLFA_02758, KAMOBLFA_02759, KAMOBLFA_01913, KAMOBLFA_01912, KAMOBLFA_04457, KAMOBLFA_04465, KAMOBLFA_04463, KAMOBLFA_04461, KAMOBLFA_04462, KAMOBLFA_04464, KAMOBLFA_04458, KAMOBLFA_04460, KAMOBLFA_04459, KAMOBLFA_03564, KAMOBLFA_02922, KAMOBLFA_02774, KAMOBLFA_02773, KAMOBLFA_02775, KAMOBLFA_00722, KAMOBLFA_00719, KAMOBLFA_00720, KAMOBLFA_00721, KAMOBLFA_02769, KAMOBLFA_02768, KAMOBLFA_03025, KAMOBLFA_03026, KAMOBLFA_03024, KAMOBLFA_03383, KAMOBLFA_03381, KAMOBLFA_03382, KAMOBLFA_00101, KAMOBLFA_00687, KAMOBLFA_01261, KAMOBLFA_01589, KAMOBLFA_00686, KAMOBLFA_01051, KAMOBLFA_01050, KAMOBLFA_01049, KAMOBLFA_01053, KAMOBLFA_01052, KAMOBLFA_01054, KAMOBLFA_03275, KAMOBLFA_03276, KAMOBLFA_03278, KAMOBLFA_03277, KAMOBLFA_03036, KAMOBLFA_03035, KAMOBLFA_03034, KAMOBLFA_03033, KAMOBLFA_00887, KAMOBLFA_01447, KAMOBLFA_01449, KAMOBLFA_01442, KAMOBLFA_01444, KAMOBLFA_01448, KAMOBLFA_01438, KAMOBLFA_01450, KAMOBLFA_01439, KAMOBLFA_01443, KAMOBLFA_01445, KAMOBLFA_01440, KAMOBLFA_01446, KAMOBLFA_01441, KAMOBLFA_03649, KAMOBLFA_03647, KAMOBLFA_04283, KAMOBLFA_04281, KAMOBLFA_04284, KAMOBLFA_02262, KAMOBLFA_02259, KAMOBLFA_02260